AUG15_reduced_model_CF_WT_P4_Bio141 (LewisLabUCSD/iCHO3K): GLYCINE, SERINE, ALANINE AND THREONINE METABOLISM
Organism: an organism or community that the file does not name
14 reactions and 17 genes.

- h2o + NADP+ + methylglyoxal → 2 H+ + NADPH + pyruvate in the cytosol. Aldose reductase (EC 1.2.1.19, 1.2.1.23, 1.2.1.49), encoded by Akr1b1.
- pyruvate + l-serine → l-alanine + hydroxypyruvate in the cytosol. L-Serine:pyruvate aminotransferase Glycine, serine and threonine metabolism EC:2.6.1.51, encoded by Agxt.
- h2o + NAD+ + betaine aldehyde ⇌ 2 H+ + NADH + glycine betaine in the cytosol. p-cumic alcohol:NAD+ oxidoreductase Glycine, serine and threonine metabolism EC:1.2.1.8, encoded by Aldh7a1 or Aldh9a1.
- h2o + NADP+ + betaine aldehyde ⇌ 2 H+ + NADPH + glycine betaine in the cytosol. p-Cumic alcohol:NADP+ oxidoreductase Glycine, serine and threonine metabolism EC:1.2.1.8, encoded by Aldh7a1.
- 5,6,7,8-tetrahydrofolate + l-serine ⇌ glycine + h2o + 5,10-methylenetetrahydrofolate in the mitochondrion. glycine hydroxymethyltransferase, reversible, mitochondrial (EC 2.1.2.1), encoded by Shmt2 or Shmt1.
- glycine + H+ + succinyl-coa → CoA + co2 + 5-amino-4-oxopentanoate in the mitochondrion. 5-aminolevulinate synthase (EC 2.3.1.37), encoded by Alas2 or Alas1.
- glycine + H+ + lipoylprotein s2x ⇌ co2 + s aminomethyldihydrolipoylprotein ch6ns2x in the mitochondrion. glycine-cleavage complex (lipoylprotein), mitochondrial (EC 1.4.4.2), encoded by Gldc and (Gcsh or LOC100756550).
- 5,6,7,8-tetrahydrofolate + s aminomethyldihydrolipoylprotein ch6ns2x → ammonium + 5,10-methylenetetrahydrofolate + dihydrolipolprotein h2s2x in the mitochondrion. glycine-cleavage complex (lipoylprotein) irreversible, mitochondrial (EC 2.1.2.10), encoded by Amt and (Gcsh or LOC100756550).
- NAD+ + dihydrolipolprotein h2s2x ⇌ H+ + NADH + lipoylprotein s2x in the mitochondrion. glycine-cleavage complex (lipoylprotein), mitochondrial (EC 1.8.1.4), encoded by Dld or LOC100774281.
- NAD+ + 3-phospho-d-glycerate → H+ + NADH + 3-phosphohydroxypyruvate in the cytosol. phosphoglycerate dehydrogenase (EC 1.1.1.95), encoded by Phgdh.
- l-glutamate(1-) + 3-phosphohydroxypyruvate → 2-oxoglutarate + o-phospho-l-serine in the cytosol. phosphoserine transaminase (EC 2.6.1.52), encoded by Psat1.
- h2o + o-phospho-l-serine → phosphate + l-serine in the cytosol. phosphoserine phosphatase (L-serine) (EC 3.1.3.3), encoded by Psph.
- l-serine + 5,6,7,8-tetrahydrofolate ⇌ h2o + glycine + 5,10-methylenetetrahydrofolate in the cytosol. glycine hydroxymethyltransferase, reversible (EC 2.1.2.1), encoded by Shmt1.
- NAD+ + dihydrolipoamide c8h17nos2 ⇌ H+ + NADH + lipoamide c8h15nos2 in the mitochondrion. dihydrolipoamide dehydrogenase (EC 1.8.1, 1.8.1.4), encoded by Dld and (Gcsh or LOC100756550).